C5-Branched dibasic acid metabolism in Cryptococcus neoformans var. neoformans serotype D (strain JEC21 / ATCC MYA-565)
Subsystem of Path2Models BMID000000140372, a genome-scale metabolic model of Cryptococcus neoformans var. neoformans serotype D (strain JEC21 / ATCC MYA-565). It holds 2 reactions and 3 genes.
The model assigns no subsystems; reactions are grouped by the KEGG pathway of their KEGG reaction, so a group may be only a fragment of its pathway. Arrows are two-way because the pipeline did not curate directions.

reaction | equation | compartment | EC | gene rule | PMID
pyruvate:pyruvate acetaldehydetransferase (decarboxylating) | H(+) + 2 pyruvate <-> CO(2) + 2-acetyllactate | intracellular | 2.2.1.6, 4.1.3.18 | CNA02570 or CNN01460 | -
(2R,3S)-3-methylmalate:NAD+ oxidoreductase | NADH(2-) + CO(2) + 2-oxobutanoate <-> D-erythro-3-methylmalate(2-) + NAD(+) | intracellular | 1.1.1.85, 1.1.1.n5 | CNA04310 | -